One subsystem of AGORA2 Salmonella enterica subsp enterica serovar Paratyphi A str ZJ98 53, a genome-scale metabolic model of Salmonella enterica subsp enterica serovar Paratyphi A str ZJ98 53, version 2.01: 23 reactions and 18 genes.

1. 4-amino-4-deoxychorismate synthase, EC 2.6.1.85
   chorismate + L-glutamine => 4-amino-4-deoxychorismate + L-glutamate  (cytosol)
   Genes: 1072572.3.1063_22.peg or 1072572.3.3452_21.peg

2. 4-aminobenzoate synthase, EC 4.1.3.38
   4-amino-4-deoxychorismate => 4-Aminobenzoate + H+ + Pyruvate  (cytosol)
   Genes: 1072572.3.1713.peg

3. dihydropteroate synthase, EC 2.5.1.15
   2-Amino-4-hydroxy-6-hydroxymethyl-7,8-dihydropteridine + 4-Aminobenzoate => Dihydropteroate + H2O  (cytosol)
   Genes: ZJSPA_RS20875

4. dihydrofolate synthase, EC 6.3.2.12
   ATP + Dihydropteroate + L-glutamate => ADP + 7,8-Dihydrofolate + H+ + phosphate  (cytosol)
   Genes: 1072572.3.475_11_19.peg

5. dihydrofolate reductase, EC 1.5.1.3
   7,8-Dihydrofolate + NADP+ <=> Folate + NADPH  (cytosol)
   Genes: ZJSPA_RS07205

6. Dihydrofolate Reductase, EC 1.5.1.3
   7,8-Dihydrofolate + H+ + NADPH <=> NADP+ + 5,6,7,8-Tetrahydrofolate  (cytosol)
   Genes: 1072572.3.34_12.peg

7. TetrahydrofolateL-glutamate gamma-ligase (ADP-forming), EC 6.3.2.17
   ATP + L-glutamate + 5,6,7,8-Tetrahydrofolate => ADP + H+ + phosphate + Tetrahydrofolyl-[Glu](2)  (cytosol)
   Genes: 1072572.3.475_11_19.peg

8. dihydropteroate synthase, EC 2.5.1.15
   2-Amino-4-hydroxy-6-hydroxymethyl-7,8-dihydropteridine diphosphate + 4-Aminobenzoate => Dihydropteroate + Diphosphate  (cytosol)
   Genes: 1072572.3.3277.peg

9. Folylpolyglutamate Synthetase (10Fthf), EC 6.3.2.17
   10-Formyltetrahydrofolate + ATP + 4 L-glutamate => 10-formyltetrahydrofolate-[Glu](5) + ADP + 3 H2O + H+ + phosphate  (cytosol)
   Genes: ZJSPA_RS09085 and ZJSPA_RS09085

10. Meso-diaminopimelate D-dehydrogenase, EC 1.4.1.16
   meso-2,6-Diaminoheptanedioate + H2O + NADP+ <=> H+ + L-2-Amino-6-oxopimelate + NADPH + Ammonium  (cytosol)
   Genes: 1072572.3.2971.peg or 1072572.3.480.peg

11. Dihydroneopterin triphosphate pyrophosphatase, EC 3.6.1.-
   7,8-dihydroneopterin 3-triphosphate(4-) + H2O => Dihydroneopterin monophosphate + H+ + Diphosphate  (cytosol)

12. Dihydroneopterin monophosphate dephosphorylase, EC 3.6.1.-
   Dihydroneopterin monophosphate + H2O => Dihydroneopterin + phosphate  (cytosol)

13. dihydroneopterin aldolase, EC 4.1.2.25
   Dihydroneopterin => 2-Amino-4-hydroxy-6-hydroxymethyl-7,8-dihydropteridine + glycolaldehyde  (cytosol)
   Genes: 1072572.3.3186_7.peg

14. 2-amino-4-hydroxy-6-hydroxymethyldihydropteridine diphosphokinase, EC 2.7.6.3
   2-Amino-4-hydroxy-6-hydroxymethyl-7,8-dihydropteridine + ATP => 2-Amino-4-hydroxy-6-hydroxymethyl-7,8-dihydropteridine diphosphate + AMP + H+  (cytosol)
   Genes: 1072572.3.144.peg

15. 5-Formethyltetrahydrofolate Cyclo-Ligase, EC 6.3.3.2
   5-formyltetrahydrofolate(2-) + ATP => ADP + 5,10-Methenyltetrahydrofolate + phosphate  (cytosol)
   Genes: ZJSPA_RS19785

16. Methenyltetrahydrofolate Cyclohydrolase, EC 3.5.4.9
   H2O + 5,10-Methenyltetrahydrofolate <=> 10-Formyltetrahydrofolate + H+  (cytosol)
   Genes: ZJSPA_RS16615 and ZJSPA_RS16615

17. formyltetrahydrofolate deformylase, EC 3.5.1.10
   10-Formyltetrahydrofolate + H2O => Formate + H+ + 5,6,7,8-Tetrahydrofolate  (cytosol)
   Genes: ZJSPA_RS11830

18. Methylenetetrahydrofolate Dehydrogenase (NADP), EC 1.5.1.5
   5,10-Methylenetetrahydrofolate + NADP+ <=> 5,10-Methenyltetrahydrofolate + NADPH  (cytosol)
   Genes: ZJSPA_RS16615 and ZJSPA_RS16615

19. methylenetetrahydrofolate reductase NADPH2, EC 1.5.1.20
   5-Methyltetrahydrofolate + NADP+ <=> 2 H+ + 5,10-Methylenetetrahydrofolate + NADPH  (cytosol)
   Genes: ZJSPA_RS24535

20. GTP 7, 8-8, 9-Dihydrolase, EC 3.5.4.16
   GTP + H2O => Formamidopyrimidine nucleoside triphosphate  (cytosol)
   Genes: ZJSPA_RS09840

21. Formamidopyrimidine Nucleoside Triphosphate 7, 8-8, 9-Dihydrolase, EC 3.5.4.16
   Formamidopyrimidine nucleoside triphosphate + H2O => 2,5-Diaminopyrimidine nucleoside triphosphate + Formate + H+  (cytosol)
   Genes: ZJSPA_RS09840

22. GTP 7, 8-8, 9-Dihydrolase, EC 3.5.4.16
   2,5-Diaminopyrimidine nucleoside triphosphate => 2,5-Diamino-6-(5-triphosphoryl-3,4-trihydroxy-2-oxopentyl)- amino-4-oxopyrimidine  (cytosol)
   Genes: ZJSPA_RS09840

23. 2-Amino-4-Hydroxy-6- (Erythro-1, 2, 3-Trihydroxypropyl) Dihydropteridine Triphosphate 7, 8-8, 9-Dihydrolase, EC 3.5.4.16
   7,8-dihydroneopterin 3-triphosphate(4-) + H2O => 2,5-Diamino-6-(5-triphosphoryl-3,4-trihydroxy-2-oxopentyl)- amino-4-oxopyrimidine  (cytosol)
   Genes: ZJSPA_RS09840

Subsystem: Folate metabolism